One subsystem of Lactobacillus gasseri strain AL3 (Tjmoutinho/Lactobacillus), a genome-scale metabolic model of Lactobacillus gasseri: 7 reactions and 7 genes.
The model file names no subsystems; reactions are grouped by the subsystem or pathway that their identifiers have in BiGG, VMH, KEGG or MetaCyc, so a group may be only a fragment of its pathway.

1. D-xylose aldose-ketose-isomerase, EC 5.3.1.5
   Xylose <=> D-Lyxulose  (cytosol)
   Genes: 1596__SBML_DOT3SBML_DOT__peg_._291

2. UTP:alpha-D-glucose-1-phosphate uridylyltransferase, EC 2.7.7.9
   UTP + Glucose-1-phosphate <=> PPi + UDP-glucose  (cytosol)
   Genes: 1596__SBML_DOT3SBML_DOT__peg_._918

3. rxn05122, EC 3.2.1.67
   H2O + Digalacturonate <=> 2 D-Galacturonate  (cytosol)
   Genes: 1596__SBML_DOT3SBML_DOT__peg_._1427

4. L-ribulose-5-phosphate 3-epimerase, EC 5.-.-.-, 5.1.3.1, 5.1.3.22
   L-ribulose-5-phosphate <=> L-Xylulose 5-phosphate  (cytosol)
   Genes: 1596__SBML_DOT3SBML_DOT__peg_._227

5. L-Arabitol:NADP+ 1-oxidoreductase, EC 1.1.1.21
   NADP + L-Lyxitol <=> NADPH + H+ + L-Arabinose  (cytosol)
   Genes: 1596__SBML_DOT3SBML_DOT__peg_._20

6. L-Arabinose aldose-ketose-isomerase, EC 5.3.1.4
   L-Arabinose <=> L-Ribulose  (cytosol)
   Genes: 1596__SBML_DOT3SBML_DOT__peg_._285

7. L-xylulose 1-phosphate glycolaldehyde-lyase (glycerone-phosphate-forming), EC 4.1.2.19
   L-Xylulose 1-phosphate <=> Glycerone-phosphate + Glycolaldehyde  (cytosol)
   Genes: 1596__SBML_DOT3SBML_DOT__peg_._933

Subsystem: Pentose and glucuronate interconversions